# Pantothenate and CoA biosynthesis - Anabaena sp. YBS01
KEGG pathway ann00770
Organism: Anabaena sp. YBS01 (Prokaryotes > Bacteria > Cyanobacteriota > Anabaena)
The steps and any description are KEGG's general ones. This genome's genes are matched to them by orthology.
Only part of this genome's gene assignments is listed here.
Class: Metabolism > Metabolism of cofactors and vitamins

[Reactions]
* 3-Methyl-2-oxobutanoic acid => 2-Dehydropantoate. 5,10-Methylenetetrahydrofolate + 3-Methyl-2-oxobutanoic acid + H2O <=> Tetrahydrofolate + 2-Dehydropantoate (R01226, EC 2.1.2.11). Catalysed by 3-methyl-2-oxobutanoate hydroxymethyltransferase: panB (EH233_03165).
* D-4'-Phosphopantothenate => (R)-4'-Phosphopantothenoyl-L-cysteine. CTP + D-4'-Phosphopantothenate + L-Cysteine <=> CMP + Diphosphate + (R)-4'-Phosphopantothenoyl-L-cysteine (R04231, EC 6.3.2.5). Catalysed by phosphopantothenoylcysteine decarboxylase / phosphopantothenate---cysteine ligase: coaBC (EH233_20400).
* (R)-4'-Phosphopantothenoyl-L-cysteine => Pantetheine 4'-phosphate. (R)-4'-Phosphopantothenoyl-L-cysteine <=> Pantetheine 4'-phosphate + CO2 (R03269, EC 4.1.1.36). Catalysed by phosphopantothenoylcysteine decarboxylase / phosphopantothenate---cysteine ligase: coaBC.
* 3-Aminopropanal => beta-Alanine. 3-Aminopropanal + NAD+ + H2O <=> beta-Alanine + NADH + H+ (R00904, EC 1.2.1.3). Catalysed by aldehyde dehydrogenase (NAD+): EH233_11150.
* CoA + Apo-[acyl-carrier protein] => Acyl-carrier protein + Adenosine 3',5'-bisphosphate. CoA + Apo-[acyl-carrier protein] <=> Adenosine 3',5'-bisphosphate + Acyl-carrier protein (R01625, EC 2.7.8.-). Catalysed by 4'-phosphopantetheinyl transferase: EH233_07245.
* Pyruvate => (S)-2-Acetolactate. (S)-2-Acetolactate + CO2 <=> 2 Pyruvate (R00226, EC 2.2.1.6). Catalysed by acetolactate synthase I/III small subunit: ilvN (EH233_18085).
* (S)-2-Acetolactate => (R)-2,3-Dihydroxy-3-methylbutanoate. (R)-2,3-Dihydroxy-3-methylbutanoate + NADP+ <=> (S)-2-Acetolactate + NADPH + H+ (R04439, EC 1.1.1.86). Catalysed by ketol-acid reductoisomerase: ilvC (EH233_22760).
* (R)-2,3-Dihydroxy-3-methylbutanoate => 3-Methyl-2-oxobutanoic acid. (R)-2,3-Dihydroxy-3-methylbutanoate <=> 3-Methyl-2-oxobutanoic acid + H2O (R04441, EC 4.2.1.9). Catalysed by dihydroxy-acid dehydratase: ilvD (EH233_06935), ilvD (EH233_25970).
